SRR9206100.asm1 (Gibbons-Lab/2021_microbiome_course_data): Transport of unknown mechanism
Organism: an organism or community that the file does not name
4 reactions.
The model file names no subsystems; reactions are grouped by the subsystem or pathway that their identifiers have in BiGG, VMH, KEGG or MetaCyc, so a group may be only a fragment of its pathway.

reaction | equation | compartment | EC | gene rule | PMID
4 Aminobenzoate mitochondrial transport via diffusion | 4-Aminobenzoate [cytosol] <-> 4-Aminobenzoate [extracellular space] | several | - | - | -
DH23t | 2,3-Dihydroxybenzoate [cytosol] + H+ [cytosol] -> 2,3-dihydroxybenzoate [extracellular space] | several | - | - | -
IBTOLt | Isobutanol [cytosol] -> Isobutanol [extracellular space] | several | - | - | -
IVALt | Isovalerate [cytosol] -> Isovalerate [extracellular space] | several | - | - | -